De Novo Triacylglycerol Biosynthesis TG(18:1(11Z)/20:4(5Z,8Z,11Z,14Z)/22:4(7Z,10Z,13Z,16Z)) (SMP0021967, PW022842)

Organism: Homo sapiens
Category: Metabolite Pathway / Metabolic

Summary:
A triglyceride (TG, triacylglycerol, TAG, or triacylglyceride) is an ester derived from glycerol and three fatty acids. Triglycerides are the main constituents of body fat in humans and other animals, as well as vegetable fat. They are also present in the blood to enable the bidirectional transference of adipose fat and blood glucose from the liver, and are a major component of human skin oils. (Wikipedia) De novo biosynthesis of triglycerides is also known as the phosphatidic acid pathway, and it is mainly associated with the liver and adipose tissue. All membrane-localized enzymes are coloured dark green in the image. First, dihydroxyacetone phosphate (or glycerone phosphate) from glycolysis is used by the cytosolic enzyme glycerol-3-phosphate dehydrogenase [NAD(+)] to synthesize sn-glycerol 3-phosphate. Second, the mitochondrial outer membrane enzyme glycerol-3-phosphate acyltransferase esterifies an acyl-group to the sn-1 position of sn-glycerol 3-phosphate to form 1-acyl-sn-glycerol 3-phosphate (lysophosphatidic acid or LPA). The next three steps are localized to the endoplasmic reticulum membrane. The enzyme 1-acyl-sn-glycerol-3-phosphate acyltransferase converts LPA into phosphatidic acid (1,2-diacyl-sn-glycerol 3-phosphate) by esterifying an acyl-group to the sn-2 position of the glycerol backbone. Next, magnesium-dependent phosphatidate phosphatase catalyzes the conversion of phosphatidic acid into diacylglycerol. Last, the enzyme diacylglycerol O-acyltransferase synthesizes triacylglycerol from diacylglycerol and a fatty acyl-CoA.

Reactions:
1. NADH + Dihydroxyacetone phosphate + Hydrogen Ion => NAD + Glycerol 3-phosphate; enzyme: Glycerol-3-phosphate dehydrogenase [NAD(+)], cytoplasmic (GPD1)
2. Glycerol 3-phosphate + cis-Vaccenoyl-CoA => Coenzyme A + LPA(18:1(11Z)/0:0); enzyme: Glycerol-3-phosphate acyltransferase 1, mitochondrial (GPAM)
3. Arachidonyl-CoA + LPA(18:1(11Z)/0:0) => Coenzyme A + PA(18:1(11Z)/20:4(5Z,8Z,11Z,14Z)); enzyme: 1-acyl-sn-glycerol-3-phosphate acyltransferase alpha (AGPAT1)
4. Water + PA(18:1(11Z)/20:4(5Z,8Z,11Z,14Z)) => DG(18:1(11Z)/20:4(5Z,8Z,11Z,14Z)/0:0) + Phosphate; enzyme: Phosphatidate phosphatase LPIN1 (LPIN1)
5. DG(18:1(11Z)/20:4(5Z,8Z,11Z,14Z)/0:0) + Adrenoyl-CoA => Coenzyme A + TG(18:1(11Z)/20:4(5Z,8Z,11Z,14Z)/22:4(7Z,10Z,13Z,16Z)); enzyme: Diacylglycerol O-acyltransferase 1 (DGAT1)

Linked pathways:
Glycolysis via Dihydroxyacetone phosphate

Proteins:
Glycerol-3-phosphate acyltransferase 1, mitochondrial (GPAM, Q9HCL2); Glycerol-3-phosphate dehydrogenase [NAD(+)], cytoplasmic (GPD1, P21695); 1-acyl-sn-glycerol-3-phosphate acyltransferase alpha (AGPAT1, Q99943); Diacylglycerol O-acyltransferase 1 (DGAT1, O75907); Phosphatidate phosphatase LPIN1 (LPIN1, Q14693)

Metabolites:
Adrenoyl-CoA; Arachidonyl-CoA; Coenzyme A; DG(18:1(11Z)/20:4(5Z,8Z,11Z,14Z)/0:0); Dihydroxyacetone phosphate; Glycerol 3-phosphate; Hydrogen Ion; LPA(18:1(11Z)/0:0); NAD; NADH; PA(18:1(11Z)/20:4(5Z,8Z,11Z,14Z)); Phosphate; TG(18:1(11Z)/20:4(5Z,8Z,11Z,14Z)/22:4(7Z,10Z,13Z,16Z)); Water; cis-Vaccenoyl-CoA

References:
PMID 18238778, PMID 21873652, PMID 16214399, PMID 8944226, PMID 24549054, PMID 7772607, PMID 14702039, PMID 17974005